Pentose Phosphate Pathway in Acetivibrio thermocellus ATCC 27405
Subsystem of Supplementary File 1_model (mcemmsi/System-Biology-Modelling), a genome-scale metabolic model of Acetivibrio thermocellus ATCC 27405. It holds 9 reactions and 10 genes.

1. phosphopentomutase2(deoxyribose), EC 5.4.2.7
   2-Deoxy-D-ribose 1-phosphate <-> 2-Deoxy-D-ribose 5-phosphate  (cytosol)
   Genes: CTHE_RS03530 [Cthe_0677]

2. deoxyribose-phosphatealdolase, EC 4.1.2.4
   2-Deoxy-D-ribose 5-phosphate -> Acetaldehyde + Glyceraldehyde 3-phosphate  (cytosol)
   Genes: deoC [Cthe_1583] or deoC [Cthe_1943]

3. transketolase, EC 2.2.1.1
   Alpha-D-Ribose 5-phosphate + xu5p-d <-> Glyceraldehyde 3-phosphate + Sedoheptulose 7-phosphate  (cytosol)
   Genes: (CTHE_RS12725 [Cthe_2443] or CTHE_RS14125 [Cthe_2704]) and (CTHE_RS12730 [Cthe_2444] or CTHE_RS14130 [Cthe_2705])

4. transketolase, EC 2.2.1.1
   D-Erythrose 4-phosphate + xu5p-d <-> D-Fructose 6-phosphate + Glyceraldehyde 3-phosphate  (cytosol)
   Genes: (CTHE_RS12725 [Cthe_2443] or CTHE_RS14125 [Cthe_2704]) and (CTHE_RS12730 [Cthe_2444] or CTHE_RS14130 [Cthe_2705])

5. transaldolase, EC 2.2.1.2
   Glyceraldehyde 3-phosphate + Sedoheptulose 7-phosphate <-> D-Erythrose 4-phosphate + D-Fructose 6-phosphate  (cytosol)

6. phosphopentomutase, EC 5.4.2.2
   Alpha-D-Ribose 1-phosphate <-> Alpha-D-Ribose 5-phosphate  (cytosol)
   Genes: CTHE_RS06570 [Cthe_1265]

7. phosphoribosylpyrophosphatesynthetase, EC 2.7.6.1
   ATP C10H12N5O13P3 + Alpha-D-Ribose 5-phosphate <-> AMP C10H12N5O7P + H+ + 5-Phospho-alpha-D-ribose 1-diphosphate  (cytosol)
   Genes: CTHE_RS13720 [Cthe_2630]

8. ribose-5-phosphateisomerase, EC 5.3.1.6
   Alpha-D-Ribose 5-phosphate <-> ru5p-d  (cytosol)
   Genes: rpiB [Cthe_2597]

9. ribulose5-phosphate3-epimerase, EC 5.1.3.1
   ru5p-d <-> xu5p-d  (cytosol)
   Genes: rpe [Cthe_0576]

Genes: CTHE_RS03530, CTHE_RS12725, CTHE_RS14125, CTHE_RS12730, CTHE_RS14130, CTHE_RS13720, deoC, rpe, rpiB, CTHE_RS06570